1241616.6 (emmamglass/PATHGENN): Propanoate metabolism
Organism: Staphylococcus aureus subsp. aureus DSM 20231
7 reactions and 10 genes.
The model file names no subsystems; reactions are grouped by the subsystem or pathway that their identifiers have in BiGG, VMH, KEGG or MetaCyc, so a group may be only a fragment of its pathway.
The model names genes by KEGG entries, such as sam:MW1654. These are probably homologs, not this organism's own genes.

1. ATP:propanoate phosphotransferase, EC 2.7.2.1, 2.7.2.15
   Propionate + ATP <=> Propionyl phosphate + ADP  (cytosol)
   Genes: sam:MW1654

2. PTAALT-RXN, EC 2.3.1.-, 2.3.1.222, 2.3.1.8
   Phosphate + Propionyl-CoA <=> CoA + Propionyl phosphate  (cytosol)
   Genes: sau:SA0545 or orh:Ornrh_2294

3. 2-Hydroxybutyrate:NAD+ oxidoreductase, EC 1.1.1.27
   2-Hydroxybutyrate + NAD <=> NADH + H+ + 2-Oxobutyrate  (cytosol)
   Genes: sam:MW2521 or sac:SACOL0222

4. 2-Oxobutanoate formate lyase, EC 2.3.1.-, 2.3.1.54
   CoA + 2-Oxobutyrate <=> Formate + Propionyl-CoA  (cytosol)
   Genes: sau:SA0218

5. Propionyladenylate:Coa Propionyltransferase, EC 6.2.1.1, 6.2.1.17
   CoA + Propionyladenylate <=> AMP + H+ + Propionyl-CoA  (cytosol)
   Genes: lok:Loa_02491 or sae:NWMN_2506 or sax:USA300HOU_1722

6. Lactoyl-Coa:Propanoate Coa-Transferase, EC 2.8.3.-, 2.8.3.1
   Lactoyl-CoA + Propionate <=> Propionyl-CoA + L-Lactate  (cytosol)
   Genes: suv:SAVC_00915

7. ATP:propanoate adenyltransferase, EC 6.2.1.1, 6.2.1.17
   ATP + Propionate => Propionyladenylate + PPi  (cytosol)
   Genes: lok:Loa_02491 or sae:NWMN_2506 or sax:USA300HOU_1722